One subsystem of AGORA2 Salmonella enterica subsp enterica serovar Newport str CVM 19536, a genome-scale metabolic model of Salmonella enterica subsp enterica serovar Newport str CVM 19536, version 2.01: 3 reactions and 4 genes.

1. Se-Adenosylselenohomocysteine Hydrolase, EC 3.3.1.1
   H2O + Se-Adenosylselenohomocysteine => Adenosine + Selenohomocysteine  (cytosol)
   Genes: WP_001007166.1

2. Selenophosphate Synthase, EC 2.7.9.3
   ATP + H2O + Selenide => AMP + phosphate + Selenophosphate  (cytosol)
   Genes: SEEN536_RS36955 or WP_000434523.1

3. selenocysteine synthase, EC 2.9.1.1
   Selenophosphate + L-Seryl-tRNA(Sec) => H+ + phosphate + L-Selenocysteinyl-tRNA(Sec)  (cytosol)
   Genes: WP_000933986.1

Subsystem: Selenoamino acid metabolism